A KEGG organism pathway
Organism: Duncaniella sp. C9 (Prokaryotes > Bacteria > Bacteroidota > Duncaniella)
The steps and any description are KEGG's general ones. This genome's genes are matched to them by orthology.
Only part of this genome's gene assignments is listed here.

[Genes]
- E7745_11635: DUF4981 domain-containing protein [K01190; EC 3.2.1.23]

The pathway described above: Other glycan degradation - Duncaniella sp. C9
KEGG pathway duq00511
Class: Metabolism > Glycan biosynthesis and metabolism
